Lactobacillus rhamnosus strain Lrh42 (Tjmoutinho/Lactobacillus): Glyoxylate and dicarboxylate metabolism
Organism: Lacticaseibacillus rhamnosus
8 reactions and 10 genes.
The model file names no subsystems; reactions are grouped by the subsystem or pathway that their identifiers have in BiGG, VMH, KEGG or MetaCyc, so a group may be only a fragment of its pathway.

- NAD + Glycerate <-> NADH + H+ + Tartronate semialdehyde in the cytosol. (R)-Glycerate:NAD+ oxidoreductase (EC 1.1.1.60), encoded by 47715_._172_._peg_._1262 or 47715_._172_._peg_._1262.
- NADP + Glycerate <-> NADPH + H+ + Tartronate semialdehyde in the cytosol. (R)-Glycerate:NADP+ oxidoreductase (EC 1.1.1.60), encoded by 47715_._172_._peg_._1262 or 47715_._172_._peg_._1262.
- NAD + Glycine + Tetrahydrofolate <-> NADH + CO2 + NH3 + 5-10-Methylenetetrahydrofolate in the cytosol. glycine synthase (EC 1.4.4.2, 1.8.1.4, 2.1.2.10), encoded by 47715_._172_._peg_._1180.
- 4-Hydroxy-2-oxoglutarate <-> Pyruvate + Glyoxalate in the cytosol. 4-hydroxy-2-oxoglutarate glyoxylate-lyase (pyruvate-forming) (EC 4.1.3.16, 4.1.3.42), encoded by ((47715_._172_._peg_._398 or 47715_._172_._peg_._399 or 47715_._172_._peg_._428 or 47715_._172_._peg_._436) and (47715_._172_._peg_._398 or 47715_._172_._peg_._428)) or (47715_._172_._peg_._398 or 47715_._172_._peg_._428).
- NADP + Glycolate <-> NADPH + Glyoxalate + H+ in the cytosol. Glycolate:NADP+ oxidoreductase (EC 1.1.1.26, 1.1.1.79), encoded by 47715_._172_._peg_._1318 and 47715_._172_._peg_._1318.
- NAD + Glycolate <-> NADH + Glyoxalate + H+ in the cytosol. Glycolate:NAD+ oxidoreductase (EC 1.1.1.26, 1.1.1.29, 1.1.99.14), encoded by (47715_._172_._peg_._1318 and 47715_._172_._peg_._1318) or 47715_._172_._peg_._1318.
- H2O + 2-Phosphoglycolate -> Phosphate + Glycolate in the cytosol. 2-Phosphoglycolate phosphohydrolase (EC 3.1.3.18), encoded by 47715_._172_._peg_._964.
- H+ + Hydroxypyruvate <-> CO2 + Glycolaldehyde in the cytosol. hydroxypyruvate carboxy-lyase (glycolaldehyde-forming) (EC 4.1.1.40), encoded by 47715_._172_._peg_._1242 or 47715_._172_._peg_._1243.

Genes: 47715_._172_._peg_._1262, 47715_._172_._peg_._1318, 47715_._172_._peg_._1180, 47715_._172_._peg_._398, 47715_._172_._peg_._399, 47715_._172_._peg_._428, 47715_._172_._peg_._436, 47715_._172_._peg_._964, 47715_._172_._peg_._1242, 47715_._172_._peg_._1243